Organism: Saccharomyces cerevisiae
Category: Metabolic

## Summary
The biosynthesis of cardiolipin (CL) begins in the endoplasmic reticulum. Glycerone phosphate interacts with an NADPH resulting in the release of NADP and glycerol 3-phosphate. Glycerol 3-phosphate reacts with glycerol-3-phosphate O-acyltransferase resulting in the release of 1-acyl-sn-glycerol 3-phosphate (lysophosphatidic acid or LysoPA). The resulting compound reacts with an acyl-CoA via lysophosphatidate acyltransferase, resulting in the release of a phosphatidic acid (PA or 1,2-diacyl-sn-glycerol 3-phosphate). Phosphatidic acid is transported to the mitochondrial outer membrane. Once in, it gets transported into the mitochondrial inner membrane. The phosphatidic acid reacts with cytidine triphosphate through a phosphatidate cytidyltransferase resulting in the release of a CDP-diacylglycerol (CDP-DG). The resulting compound reacts with a glycerol 3-phosphate through a CDP-diacylglycerol-glycerol-3-phosphate 3-phosphatidyltransferase resulting in the release of cytidine monophosphate and phosphatidylglycerophosphate (PGP). PGP reacts with phosphatidylglycerophosphatase GEP4 resulting in the release of phosphatidylglycerol (PG). PG reacts with a CDP-DG through a cardiolipin synthase resulting in the release of CL and cytidine monophosphate. Cardiolipin remodelling begins with the removal of an acyl chain to form 1-monolysocardiolipin (1-MLCL) via the lipase Cld1p. This is followed by the enzyme Taz1p transferring an acyl chain from a phospholipid (e.g. phosphatidylcholine) to reform cardiolipin.

## Proteins
Glycerol-3-phosphate O-acyltransferase 2 (GPT2, P36148); Glycerol-3-phosphate O-acyltransferase 1 (SCT1, P32784); acyl-CoA:lyso-phospholipid acyltransferase (ALE1, Q08548); Probable 1-acyl-sn-glycerol-3-phosphate acyltransferase (SLC1, P33333); Lipase 4 (TGL4, P36165); Lysophosphatidic acid:oleoyl-CoA acyltransferase 1 (LOA1, Q06508); Lipase 5 (TGL5, Q12043); CDP-diacylglycerol--glycerol-3-phosphate 3-phosphatidyltransferase (PGS1, P25578); Phosphatidate cytidylyltransferase, mitochondrial (TAM41, P53230); Phosphatidylglycerophosphatase GEP4, mitochondrial (GEP4, P38812); Protein UPS1, mitochondrial (UPS1, Q05776); Mitochondrial distribution and morphology protein 34 (MDM34, P53083); Phosphatidate cytidylyltransferase (CDS1, P38221); Mitochondrial distribution and morphology protein 35 (MDM35, O60200); Maintenance of mitochondrial morphology protein 1 (MMM1, P41800); Mitochondrial distribution and morphology protein 10 (MDM10, P18409); Mitochondrial distribution and morphology protein 12 (MDM12, Q92328); Cardiolipin synthase (CMP-forming) (CRD1, Q07560); lipase Cldp1 (CENPK1137D_3078, N1P9W4); transacylase Taz1p (CENPK1137D_1833, N1NWI7)

## Metabolites
(2E)-Hexadecenoyl-CoA; 1-MLCL(0:0/16:0/16:0/16:0); 1-palmitoylglycerol 3-phosphate; 2-MLCL(16:0/16:0/16:0/0:0); CDP-DG(10:0/15:1(11Z)); CDP-DG(16:0/16:0); CL(10:0/15:1(11Z)/15:1(9Z)/22:1(11Z)); Coenzyme A; Cytidine monophosphate; Cytidine triphosphate; Glycerol 3-phosphate; Glycerone phosphate; Hydrogen Ion; NADP; NADPH; PA(10:0/15:1(11Z)); PG(16:0/16:0); PGP(16:0/16:0); Palmityl-CoA; Phosphate; Pyrophosphate; Water

## Steps
1. Hydrogen Ion + Glycerone phosphate + NADPH => NADP + Glycerol 3-phosphate
2. (2E)-Hexadecenoyl-CoA + Glycerol 3-phosphate => Coenzyme A + 1-palmitoylglycerol 3-phosphate; catalyst: Glycerol-3-phosphate O-acyltransferase (GPT2, SCT1)
3. Palmityl-CoA + 1-palmitoylglycerol 3-phosphate => Coenzyme A + PA(10:0/15:1(11Z)); catalyst: oleoyl-CoA: lysophosphatidate acyltransferase (LOA1, ALE1, TGL4, SLC1, TGL5)
4. Transport: PA(10:0/15:1(11Z)) [Mitochondrial Outer Membrane] => PA(10:0/15:1(11Z)) [Inner Membrane]; transporter: Ups1/Mdm35p heterodimer (UPS1, MDM35)
5. Transport: PA(10:0/15:1(11Z)) [Endoplasmic Reticulum] => PA(10:0/15:1(11Z)) [Mitochondrial Outer Membrane]; transporter: ERMES COMPLEX (MMM1, MDM12, MDM10, MDM34)
6. Cytidine triphosphate + Hydrogen Ion + PA(10:0/15:1(11Z)) => Pyrophosphate + CDP-DG(10:0/15:1(11Z)); catalyst: Phosphatidate cytidylyltransferase (CDS1, TAM41); EC 2.7.7.41
7. Glycerol 3-phosphate + CDP-DG(10:0/15:1(11Z)) => Cytidine monophosphate + PGP(16:0/16:0) + Hydrogen Ion; catalyst: CDP-diacylglycerol--glycerol-3-phosphate 3-phosphatidyltransferase (PGS1); EC 2.7.8.5
8. Water + PGP(16:0/16:0) => PG(16:0/16:0) + Phosphate; catalyst: Phosphatidylglycerophosphatase GEP4, mitochondrial (GEP4); EC 3.1.3.27
9. PG(16:0/16:0) + CDP-DG(16:0/16:0) => Cytidine monophosphate + Hydrogen Ion + CL(10:0/15:1(11Z)/15:1(9Z)/22:1(11Z)); catalyst: Cardiolipin synthase (CMP-forming) (CRD1); EC 2.7.8.41
10. CL(10:0/15:1(11Z)/15:1(9Z)/22:1(11Z)) => CL(10:0/15:1(11Z)/15:1(9Z)/22:1(11Z)) (the change is not specified)
11. CL(10:0/15:1(11Z)/15:1(9Z)/22:1(11Z)) => 1-MLCL(0:0/16:0/16:0/16:0); catalyst: lipase Cldp1 (CENPK1137D_3078)
12. 1-MLCL(0:0/16:0/16:0/16:0) => 2-MLCL(16:0/16:0/16:0/0:0)
13. 2-MLCL(16:0/16:0/16:0/0:0) => 2-MLCL(16:0/16:0/16:0/0:0) (the change is not specified)
14. 2-MLCL(16:0/16:0/16:0/0:0) => CL(10:0/15:1(11Z)/15:1(9Z)/22:1(11Z)); catalyst: transacylase Taz1p (CENPK1137D_1833)

Pathway: Cardiolipin Biosynthesis CL(10:0/15:1(11Z)/15:1(9Z)/22:1(11Z)) (SMP0004123, PW004921)